Ascorbate and aldarate metabolism in Streptomyces albidoflavus
Subsystem of 1886.0 (lanl/friendlyNets), a genome-scale metabolic model of Streptomyces albidoflavus. It holds 4 reactions and 2 genes.
The model file names no subsystems; reactions are grouped by the subsystem or pathway that their identifiers have in BiGG, VMH, KEGG or MetaCyc, so a group may be only a fragment of its pathway.

- L-Gulonolactone + O2 -> L-xylo-Hexulonolactone + H2O2 in the cytosol. L-gulono-1,4-lactone:oxygen 2-oxidoreductase (EC 1.1.3.8), encoded by QXQ23833.1.
- L-Ascorbate + H+ <-> L-xylo-Hexulonolactone in the cytosol. rxn00449 (EC 1.1.3.8), encoded by QXQ23833.1.
- D-Glucarate -> 2-Dehydro-3-deoxy-D-glucarate + H2O in the cytosol. D-glucarate hydro-lyase (EC 4.2.1.40), encoded by QXQ28657.1.
- D-Glucarate -> 5-Dehydro-4-deoxy-D-glucarate + H2O in the cytosol. D-Glucarate hydro-lyase (EC 4.2.1.40), encoded by QXQ28657.1.

Genes: QXQ23833.1, QXQ28657.1